SRR9274583.asm1 (Gibbons-Lab/2021_microbiome_course_data): Lipids
Organism: an organism or community that the file does not name
3 reactions and 1 gene.
The model file names no subsystems; reactions are grouped by the subsystem or pathway that their identifiers have in BiGG, VMH, KEGG or MetaCyc, so a group may be only a fragment of its pathway.

- 2-Methylprop-2-enoyl-CoA + H2O + H+ <=> S 3 Hydroxyisobutyryl CoA C25H38N7O18P3S in the cytosol. Enoyl CoA hydratase  bacterial (EC 4.2.1.17), no gene assigned.
- 3-Hydroxy-2-methylpropanoate + NAD+ => H+ + S Methylmalonate semialdehyde + NADH in the cytosol. 3 hydroxyacyl CoA dehydrogenase, no gene assigned.
- Acetyl-CoA + 17 H+ + 6 Malonyl CoA + 12 NADPH => 6 CO2 + 7 CoA + 5 H2O + 12 NADP+ + Tetradecanoate (n-C14:0) in the cytosol. B-ketoacyl synthetase (n-C14:0) (EC 2.3.1.41), encoded by k141_48_45.